Amino sugar and nucleotide sugar metabolism - Amycolatopsis sp. AA4
KEGG pathway amyc00520
Organism: Amycolatopsis sp. AA4 (Prokaryotes > Bacteria > Actinomycetota > Amycolatopsis)
Derived from the reference map by orthology, which does not show that the pathway is active here.
Class: Metabolism > Glycan biosynthesis and metabolism

UDP-MurNAc biosynthesis, Fru-6P => UDP-MurNAc (module M00995, complete in this genome):
1) D-Fructose 6-phosphate => D-Glucosamine 6-phosphate. L-Glutamine + D-Fructose 6-phosphate <=> L-Glutamate + D-Glucosamine 6-phosphate (R00768, EC 2.6.1.16). Catalysed by glutamine---fructose-6-phosphate transaminase (isomerizing): CU254_35605, glmS (CU254_02230), glmS (CU254_12650).
2) D-Glucosamine 6-phosphate <=> alpha-D-Glucosamine 1-phosphate. alpha-D-Glucosamine 1-phosphate <=> D-Glucosamine 6-phosphate (R02060, EC 5.4.2.10). Catalysed by phosphoglucosamine mutase: CU254_02205.
3) alpha-D-Glucosamine 1-phosphate => N-Acetyl-alpha-D-glucosamine 1-phosphate. Acetyl-CoA + alpha-D-Glucosamine 1-phosphate <=> CoA + N-Acetyl-alpha-D-glucosamine 1-phosphate (R05332, EC 2.3.1.157). Catalysed by bifunctional UDP-N-acetylglucosamine pyrophosphorylase / glucosamine-1-phosphate N-acetyltransferase: glmU (CU254_33800).
4) N-Acetyl-alpha-D-glucosamine 1-phosphate => UDP-N-acetyl-alpha-D-glucosamine. UTP + N-Acetyl-alpha-D-glucosamine 1-phosphate <=> Diphosphate + UDP-N-acetyl-alpha-D-glucosamine (R00416, EC 2.7.7.23). Catalysed by bifunctional UDP-N-acetylglucosamine pyrophosphorylase / glucosamine-1-phosphate N-acetyltransferase: glmU.
5) UDP-N-acetyl-alpha-D-glucosamine => UDP-N-acetyl-3-(1-carboxyvinyl)-D-glucosamine. Phosphoenolpyruvate + UDP-N-acetyl-alpha-D-glucosamine <=> UDP-N-acetyl-3-(1-carboxyvinyl)-D-glucosamine + Orthophosphate (R00660, EC 2.5.1.7). Catalysed by UDP-N-acetylglucosamine 1-carboxyvinyltransferase: murA (CU254_31275).
6) UDP-N-acetyl-3-(1-carboxyvinyl)-D-glucosamine => UDP-N-acetylmuramate. UDP-N-acetylmuramate + NAD+ <=> UDP-N-acetyl-3-(1-carboxyvinyl)-D-glucosamine + NADH + H+ (R03191, EC 1.3.1.98). Catalysed by UDP-N-acetylmuramate dehydrogenase: CU254_00995. Alternatively: UDP-N-acetylmuramate + NADP+ <=> UDP-N-acetyl-3-(1-carboxyvinyl)-D-glucosamine + NADPH + H+ (R03192, EC 1.3.1.98). Catalysed by UDP-N-acetylmuramate dehydrogenase: CU254_00995.

GDP-Man biosynthesis, Fru-6P => GDP-Man (module M01000, complete in this genome):
1) D-Fructose 6-phosphate <=> D-Mannose 6-phosphate. D-Mannose 6-phosphate <=> D-Fructose 6-phosphate (R00772, EC 5.3.1.8). Catalysed by mannose-6-phosphate isomerase: manA (CU254_32605), CU254_06430.
2) D-Mannose 6-phosphate <=> D-Mannose 1-phosphate (R01818, EC 5.4.2.8). Catalysed by phosphomannomutase: CU254_03085, CU254_32620.
3) D-Mannose 1-phosphate <=> GDP-mannose. GTP + D-Mannose 1-phosphate <=> Diphosphate + GDP-mannose (R00885, EC 2.7.7.13). Catalysed by mannose-1-phosphate guanylyltransferase: CU254_03550.

UDP-Gal biosynthesis, Gal => UDP-Gal (module M00554, complete in this genome):
1) alpha-D-Galactose => alpha-D-Galactose 1-phosphate. ATP + alpha-D-Galactose <=> ADP + alpha-D-Galactose 1-phosphate (R01092, EC 2.7.1.6). Catalysed by galactokinase: galK (CU254_09875).
2) alpha-D-Galactose 1-phosphate <=> UDP-alpha-D-galactose. UDP-glucose + alpha-D-Galactose 1-phosphate <=> D-Glucose 1-phosphate + UDP-alpha-D-galactose (R00955, EC 2.7.7.12). Catalysed by UDPglucose--hexose-1-phosphate uridylyltransferase: galT (CU254_34275).

UDP-Galf biosynthesis, UDP-Glc => UDP-Galf (module M01004, complete in this genome):
1) UDP-glucose <=> UDP-alpha-D-galactose (R00291, EC 5.1.3.2). Catalysed by UDP-glucose 4-epimerase: CU254_30145, CU254_22120, galE (CU254_09870), CU254_40265, CU254_01090, CU254_16895.
2) UDP-alpha-D-galactose <=> UDP-alpha-D-galactofuranose (R00505, EC 5.4.99.9). Catalysed by UDP-galactopyranose mutase: glf (CU254_40370).

UDP-Glc biosynthesis, Glc => UDP-Glc (module M00549, partly present):
1) alpha-D-Glucose => alpha-D-Glucose 6-phosphate. ATP + alpha-D-Glucose <=> ADP + alpha-D-Glucose 6-phosphate (R01786, EC 2.7.1.2). Catalysed by glucokinase: CU254_30575, CU254_10050. Alternatively: Polyphosphate + alpha-D-Glucose <=> Polyphosphate + alpha-D-Glucose 6-phosphate (R02189, EC 2.7.1.63). Catalysed by polyphosphate glucokinase: CU254_10860.
2) alpha-D-Glucose 6-phosphate <=> D-Glucose 1-phosphate. Reaction R00959. No gene is listed for this step.
3) D-Glucose 1-phosphate <=> UDP-glucose. UTP + D-Glucose 1-phosphate <=> Diphosphate + UDP-glucose (R00289, EC 2.7.7.9). Catalysed by UTP--glucose-1-phosphate uridylyltransferase: CU254_34185.

Further reactions:
- 1,6-Anhydro-N-acetyl-beta-muramate => N-Acetylmuramic acid 6-phosphate. ATP + 1,6-Anhydro-N-acetyl-beta-muramate + H2O <=> ADP + N-Acetylmuramic acid 6-phosphate (R12755, EC 2.7.1.170). Catalysed by anhydro-N-acetylmuramic acid kinase: CU254_07760.
- UDP-glucose => UDP-glucuronate. UDP-glucose + H2O + 2 NAD+ <=> UDP-glucuronate + 2 NADH + 2 H+ (R00286, EC 1.1.1.22). Catalysed by UDPglucose 6-dehydrogenase: CU254_01495, CU254_39855, CU254_15865.
- UDP-N-acetyl-alpha-D-glucosamine <=> UDP-N-acetyl-D-mannosamine (R00420, EC 5.1.3.14). Catalysed by UDP-N-acetylglucosamine 2-epimerase (non-hydrolysing): CU254_30310, CU254_02335, CU254_23035, CU254_28810, CU254_37120.
- Chitin => N-Acetyl-D-glucosamine. Chitin + H2O <=> N-Acetyl-D-glucosamine + Chitin (R01206, EC 3.2.1.14). Catalysed by chitinase: CU254_22370, CU254_28620, CU254_10150, CU254_12055.
- N-Acetyl-D-glucosamine 6-phosphate => D-Glucosamine 6-phosphate. N-Acetyl-D-glucosamine 6-phosphate + H2O <=> D-Glucosamine 6-phosphate + Acetate (R02059, EC 3.5.1.25). Catalysed by N-acetylglucosamine-6-phosphate deacetylase: nagA (CU254_38110).
- N-Acetyl-D-glucosamine => N-Acetyl-D-glucosamine 6-phosphate. Protein N(pi)-phospho-L-histidine + N-Acetyl-D-glucosamine <=> Protein histidine + N-Acetyl-D-glucosamine 6-phosphate (R05199, EC 2.7.1.193). Catalysed by sugar PTS system EIIA component: CU254_11390; N-acetylglucosamine PTS system EIICBA or EIICB component: CU254_11375.
- Chitosan => D-Glucosaminide. Chitosan + H2O <=> D-Glucosaminide + Chitosan (R02833, EC 3.2.1.132). Catalysed by chitosanase: CU254_28230.
- D-Glucosaminide => D-Glucosamine. D-Glucosamine + D-Glucosaminide <=> D-Glucosaminide + H2O (R01966, EC 3.2.1.165). Catalysed by exo-1,4-beta-D-glucosaminidase: CU254_22695, CU254_13085.
- Chitin => Chitobiose. Chitin + H2O <=> Chitobiose + Chitin (R02334, EC 3.2.1.14). Catalysed by chitinase: CU254_22370, CU254_28620, CU254_10150, CU254_12055.
- Chitobiose => N-Acetyl-D-glucosamine. Chitobiose + H2O <=> 2 N-Acetyl-D-glucosamine (R00022, EC 3.2.1.52). Catalysed by beta-N-acetylhexosaminidase: CU254_31840, CU254_20115, CU254_33170, CU254_36600; hexosaminidase: CU254_33975, CU254_22595.
- N-Acetylmuramic acid 6-phosphate <=> N-Acetyl-D-glucosamine 6-phosphate. (R)-Lactate + N-Acetyl-D-glucosamine 6-phosphate <=> N-Acetylmuramic acid 6-phosphate + H2O (R08555, EC 4.2.1.126). Catalysed by N-acetylmuramic acid 6-phosphate etherase: CU254_36620.
- N-Acetylmuramate => N-Acetylmuramic acid 6-phosphate. N-Acetylmuramate + Protein N(pi)-phospho-L-histidine <=> N-Acetylmuramic acid 6-phosphate + Protein histidine (R08559, EC 2.7.1.192). Catalysed by sugar PTS system EIIA component: CU254_11390.
- alpha-D-Glucose 6-phosphate <=> beta-D-Fructose 6-phosphate (R02740, EC 5.3.1.9). Catalysed by glucose-6-phosphate isomerase: CU254_11730.
- alpha-D-Glucose 6-phosphate <=> D-Fructose 6-phosphate (R13199, EC 5.3.1.9). Catalysed by glucose-6-phosphate isomerase: CU254_11730.
- D-Glucose 1-phosphate <=> ADP-glucose. ATP + D-Glucose 1-phosphate <=> Diphosphate + ADP-glucose (R00948, EC 2.7.7.27). Catalysed by glucose-1-phosphate adenylyltransferase: glgC (CU254_13420).
- D-Glucose 1-phosphate <=> CDP-glucose. CTP + D-Glucose 1-phosphate <=> Diphosphate + CDP-glucose (R00956, EC 2.7.7.33). Catalysed by glucose-1-phosphate cytidylyltransferase: CU254_01585.
- UDP-glucose => UDP-6-sulfoquinovose. UDP-glucose + Sulfite <=> UDP-6-sulfoquinovose + H2O (R05775, EC 3.13.1.1). Catalysed by UDP-sulfoquinovose synthase: CU254_22135.
- UDP-L-arabinose <=> UDP-L-arabinofuranose (R09009, EC 5.4.99.9). Catalysed by UDP-galactopyranose mutase: glf.
- D-Fructose => D-Fructose 6-phosphate. ATP + D-Fructose <=> ADP + D-Fructose 6-phosphate (R00760, EC 2.7.1.4). Catalysed by fructokinase: CU254_34865.
- D-Glucose => alpha-D-Glucose 6-phosphate. Protein N(pi)-phospho-L-histidine + D-Glucose <=> Protein histidine + alpha-D-Glucose 6-phosphate (R02738, EC 2.7.1.199). Catalysed by sugar PTS system EIIA component: CU254_11390.

Other genes on the map:
- CU254_30140: nucleotide sugar dehydrogenase [K13015; EC 1.1.1.136]
- CU254_40300: DegT/DnrJ/EryC1/StrS family aminotransferase [K13010; EC 2.6.1.102]

Modules complete in this genome:
- UDP-Gal biosynthesis, Gal => UDP-Gal (M00554)
- UDP-GlcNAc biosynthesis, prokaryotes, Fru-6P => UDP-GlcNAc (M00909)
- UDP-MurNAc biosynthesis, Fru-6P => UDP-MurNAc (M00995)
- UDP-Galf biosynthesis, UDP-Glc => UDP-Galf (M01004)
- GDP-Man biosynthesis, Fru-6P => GDP-Man (M01000)
